pyrimidine deoxyribonucleotides de novo biosynthesis IV in Alistipes sp. HGB5
Subsystem of Generated by homology with MetaCyc database (JunGeng/Microbiota-D3), a genome-scale metabolic model of Alistipes sp. HGB5. It holds 3 reactions and 2 genes.

1. dTDP kinase, EC 2.7.4.6
   ATP + dTDP => ADP + dTTP  (system)
   Genes: WP_009596676.1

2. dCDP kinase, EC 2.7.4.6
   ATP + dCDP => ADP + dCTP  (system)
   Genes: WP_009596676.1

3. dTMP synthase;thymidylate synthase;5,10-methylenetetrahydrofolate:dUMP C-methyltransferase, EC 2.1.1.45
   dUMP + (-)CH2H4folate => DIHYDROFOLATE-GLU-N + dTMP  (system)
   Genes: WP_009596467.1

Genes: WP_009596676.1, WP_009596467.1